3-methylbutanol biosynthesis (engineered) in an organism or community that the file does not name
Subsystem of 370_genome (pavan-kumar-s/community_modelling), a genome-scale metabolic model of an organism or community that the file does not name. It holds 24 reactions and 6 genes.

- NAD + Ethanol ⇌ H+ + NADH + Acetaldehyde in the cytosol. Ethanol:NAD+ oxidoreductase (EC 1.1.1.1), encoded by NODE_2_349092_348025. KEGG R00754; MetaNetX MNXR95725.
- NAD + D-erythro-3-Methylmalate → CO2 + NADH + 2-Oxobutyrate in the cytosol. (2R,3S)-3-methylmalate:NAD+ oxidoreductase (EC 1.1.1.85), encoded by NODE_1_41734_42747. KEGG R00994; MetaNetX MNXR106779.
- NAD + Glycerol ⇌ H+ + NADH + D-Glyceraldehyde in the cytosol. Glycerol:NAD+ oxidoreductase (EC 1.1.1.1), encoded by NODE_1_1231051_1231869 or NODE_2_349092_348025. KEGG R01036; MetaNetX MNXR95709.
- H2O + Acetyl-CoA + 3-Methyl-2-oxobutanoate → H+ + CoA + 2-Isopropylmalate in the cytosol. acetyl-CoA:3-methyl-2-oxobutanoate C-acetyltransferase (thioester-hydrolysing, carboxymethyl-forming) (EC 2.3.3.13, 4.1.3.12), encoded by NODE_3_261893_260094. KEGG R01213; MetaNetX MNXR100879.
- 2-Isopropylmalate ⇌ H2O + 2-Isopropylmaleate in the cytosol. 2-Isopropylmalate hydro-lyase (EC 4.2.1.33), encoded by NODE_2_561193_559793 and NODE_2_559706_559017. KEGG R03968; MetaNetX MNXR100826.
- 3-Isopropylmalate ⇌ H2O + 2-Isopropylmaleate in the cytosol. 3-Isopropylmalate hydro-lyase (EC 4.2.1.33), encoded by NODE_2_561193_559793 and NODE_2_559706_559017. KEGG R04001; MetaNetX MNXR100827.
- 2-Isopropylmalate ⇌ 3-Isopropylmalate in the cytosol. 3-isopropylmalate dehydratase (EC 4.2.1.33), encoded by NODE_2_561193_559793 and NODE_2_559706_559017. KEGG R10170; MetaNetX MNXR113536.
- NAD + 3-Isopropylmalate ⇌ H+ + NADH + 2-isopropyl-3-oxosuccinate in the cytosol. 3-Isopropylmalate:NAD+ oxidoreductase (EC 1.1.1.85), encoded by NODE_1_41734_42747. KEGG R04426; MetaNetX MNXR100878.
- NAD + 3-Isopropylmalate → CO2 + NADH + 4MOP in the cytosol. 3-isopropylmalate dehydrogenase (EC 1.1.1.85), encoded by NODE_1_41734_42747. KEGG R10052; MetaNetX MNXR113436.
- NAD + Retinol ⇌ H+ + NADH + Retinal in the cytosol. Retinol:NAD+ oxidoreductase (EC 1.1.1.1), encoded by NODE_2_349092_348025. KEGG R02124; MetaNetX MNXR103439.
- H+ + NADH + Propanal ⇌ NAD + Optal in the cytosol. Propane-1,3-diol:NAD+ 1-oxidoreductase (EC 1.1.1.1), encoded by NODE_2_349092_348025. KEGG R02377; MetaNetX MNXR95727.
- NAD + 2-phenylethanol ⇌ H+ + NADH + alpha-Tolualdehyde in the cytosol. Phenylethylalcohol:NAD+ oxidoreductase (EC 1.1.1.1), encoded by NODE_2_349092_348025. KEGG R02611; MetaNetX MNXR95722.
- NAD + Tyrosol ⇌ H+ + NADH + 4-Hydroxyphenylacetaldehyde in the cytosol. 4-Hydroxyphenylethanol:NAD+ oxidoreductase (EC 1.1.1.1), encoded by NODE_2_349092_348025. KEGG R04304; MetaNetX MNXR108795.
- NAD + 5beta-Cholestane-3alpha,7alpha,26-triol ⇌ H+ + NADH + 3alpha,7alpha-Dihydroxy-5beta-cholestan-26-al in the cytosol. rxn03282 (EC 1.1.1.1), encoded by NODE_2_349092_348025. KEGG R04805; MetaNetX MNXR109129.
- NAD + 3,4-Dihydroxyphenylethyleneglycol ⇌ H+ + NADH + 3,4-Dihydroxymandelaldehyde in the cytosol. 3,4-Dihydroxyphenylethyleneglycol:NAD+ oxidoreductase (EC 1.1.1.1), encoded by NODE_2_349092_348025. KEGG R04880; MetaNetX MNXR94833.
- NAD + Isoamyl alcohol ⇌ H+ + NADH + 3-Methylbutanal in the cytosol. 3-Methylbutanol:NAD(P) oxidoreductase (EC 1.1.1.1), encoded by NODE_2_349092_348025. MetaNetX MNXR95720.
- NAD + 1-Naphthalenemethanol ⇌ H+ + NADH + 1-Naphthaldehyde in the cytosol. 1-hydroxymethylnaphthalene:NAD+ oxidoreductase (EC 1.1.1.1), encoded by NODE_2_349092_348025. KEGG R06917; MetaNetX MNXR110642.
- NAD + (2-Naphthyl)methanol ⇌ H+ + NADH + 2-Naphthaldehyde in the cytosol. (2-naphthyl)methanol:NAD+ oxidoreductase (EC 1.1.1.1), encoded by NODE_2_349092_348025. KEGG R06927; MetaNetX MNXR110652.
- H+ + NADH + Chloral hydrate → H2O + NAD + Trichloroethanol in the cytosol. Trichloroethanol:NAD+ oxidoreductase (EC 1.1.1.1), encoded by NODE_2_349092_348025. KEGG R07105; MetaNetX MNXR110813.
- H+ + NADH + Aldophosphamide ⇌ NAD + Alcophosphamide in the cytosol. alcophosphamide:NAD+ oxidoreductase (EC 1.1.1.1), encoded by NODE_2_349092_348025. KEGG R08281; MetaNetX MNXR111836.
- NAD + 2-Phenyl-1,3-propanediol monocarbamate ⇌ H+ + NADH + 3-Carbamoyl-2-phenylpropionaldehyde in the cytosol. 2-phenyl-1,3-propanediol monocarbamate:NAD+ oxidoreductase (EC 1.1.1.1), encoded by NODE_2_349092_348025. KEGG R08306; MetaNetX MNXR111858.
- NAD + 4-Hydroxy-5-phenyltetrahydro-1,3-oxazin-2-one ⇌ H+ + NADH + 5-Phenyl-1,3-oxazinane-2,4-dione in the cytosol. 4-hydroxy-5-phenyltetrahydro-1,3-oxazin-2-one:NAD+ oxidoreductase (EC 1.1.1.1), encoded by NODE_2_349092_348025. KEGG R08310; MetaNetX MNXR111862.
- NAD + trans-3-Chloro-2-propene-1-ol ⇌ H+ + NADH + 3-Chloroallyl aldehyde in the cytosol. trans-3-Chloro-2-propene-1-ol:NAD+ oxidoreductase (EC 1.1.1.1), encoded by NODE_2_349092_348025. KEGG R05233; MetaNetX MNXR109409.
- NAD + cis-3-Chloro-2-propene-1-ol ⇌ H+ + NADH + cis-3-Chloroallyl aldehyde in the cytosol. cis-3-Chloro-2-propene-1-ol:NAD+ oxidoreductase (EC 1.1.1.1), encoded by NODE_2_349092_348025. KEGG R05234; MetaNetX MNXR109410.